One subsystem of Path2Models BMID000000141268, a genome-scale metabolic model of Methanosphaera stadtmanae (strain ATCC 43021 / DSM 3091 / JCM 11832 / MCB-3): 24 reactions and 28 genes.
The model assigns no subsystems; reactions are grouped by the KEGG pathway of their KEGG reaction, so a group may be only a fragment of its pathway. Arrows are two-way because the pipeline did not curate directions.

1. R03898, EC 4.2.1.35
   H2O + citraconate(2-) ⇌ D-erythro-3-methylmalate(2-)  (intracellular)
   Genes: hacB [Msp_0374] or MSP_RS07395 [Msp_1485] or hacA [Msp_1486]
   KEGG R03898

2. (2R,3S)-3-methylmalate:NAD+ oxidoreductase, EC 1.1.1.85, 1.1.1.n5
   NADH(2-) + CO(2) + 2-oxobutanoate ⇌ D-erythro-3-methylmalate(2-) + NAD(+)  (intracellular)
   Genes: MSP_RS07390 [Msp_1484]
   KEGG R00994

3. 3-Isopropylmalate:NAD+ oxidoreductase, EC 1.1.1.85
   H(+) + NADH(2-) + (2S)-2-isopropyl-3-oxosuccinate(2-) ⇌ NAD(+) + (2R,3S)-3-isopropylmalate(2-)  (intracellular)
   Genes: MSP_RS07390 [Msp_1484] or MetaCyc_GJEZ_1486_MONOMER
   KEGG R04426

4. 3-Isopropylmalate hydro-lyase, EC 4.2.1.33
   (2R,3S)-3-isopropylmalate(2-) ⇌ 2-isopropylmaleate(2-) + H2O  (intracellular)
   Genes: hacB [Msp_0374] or MSP_RS07395 [Msp_1485] or hacA [Msp_1486] or MetaCyc_GJEZ_374_MONOMER or MetaCyc_GJEZ_1100_MONOMER or MetaCyc_GJEZ_1487_MONOMER or MetaCyc_GJEZ_1488_MONOMER
   KEGG R04001

5. 2-Isopropylmalate hydro-lyase, EC 4.2.1.33
   (2S)-2-isopropylmalate(2-) ⇌ 2-isopropylmaleate(2-) + H2O  (intracellular)
   Genes: hacB [Msp_0374] or MSP_RS07395 [Msp_1485] or hacA [Msp_1486] or MetaCyc_GJEZ_374_MONOMER or MetaCyc_GJEZ_1100_MONOMER or MetaCyc_GJEZ_1487_MONOMER or MetaCyc_GJEZ_1488_MONOMER
   KEGG R03968

6. L-leucine:NAD+ oxidoreductase (deaminating), EC 1.4.1.9
   H(+) + NADH(2-) + NH4(+) + 4-methyl-2-oxopentanoate ⇌ L-leucine zwitterion + H2O + NAD(+)  (intracellular)
   Genes: MSP_RS00075 [Msp_0015]
   KEGG R01088

7. L-Leucine:2-oxoglutarate aminotransferase, EC 2.6.1.42, 2.6.1.6, 2.6.1.67
   4-methyl-2-oxopentanoate + L-glutamate ⇌ L-leucine zwitterion + 2-oxoglutarate  (intracellular)
   Genes: MSP_RS00075 [Msp_0015] or MetaCyc_GJEZ_15_MONOMER
   KEGG R01090

8. L-Valine:2-oxoglutarate aminotransferase, EC 2.6.1.42, 2.6.1.6
   3-methyl-2-oxobutanoate + L-glutamate ⇌ L-valine zwitterion + 2-oxoglutarate  (intracellular)
   Genes: MSP_RS00075 [Msp_0015] or MetaCyc_GJEZ_15_MONOMER
   KEGG R01214

9. L-Isoleucine:2-oxoglutarate aminotransferase, EC 2.6.1.42, 2.6.1.67
   2-oxoglutarate + L-isoleucine zwitterion ⇌ (S)-3-methyl-2-oxovalerate + L-glutamate  (intracellular)
   Genes: MSP_RS00075 [Msp_0015] or MetaCyc_GJEZ_15_MONOMER
   KEGG R02199

10. (R)-2,3-Dihydroxy-3-methylpentanoate hydro-lyase, EC 4.2.1.9
   H2O + (S)-3-methyl-2-oxovalerate ⇌ (2R,3R)-2,3-dihydroxy-3-methylpentanoate  (intracellular)
   Genes: ilvD [Msp_1576] or MetaCyc_GJEZ_1579_MONOMER
   KEGG R05070

11. (R)-2,3-Dihydroxy-3-methylpentanoate:NADP+ oxidoreductase (isomerizing), EC 1.1.1.86
   H(+) + (R)-3-hydroxy-3-methyl-2-oxopentanoate + NADPH ⇌ (2R,3R)-2,3-dihydroxy-3-methylpentanoate + NADP(+)  (intracellular)
   Genes: ilvC [Msp_0022]
   KEGG R05068

12. (R)-2,3-Dihydroxy-3-methylbutanoate:NADP+ oxidoreductase (isomerizing), EC 1.1.1.86
   H(+) + 3-hydroxy-3-methyl-2-oxobutanoate + NADPH ⇌ NADP(+) + 2,3-dihydroxy-3-methylbutanoate  (intracellular)
   Genes: ilvC [Msp_0022]
   KEGG R04440

13. 2,3-Dihydroxy-3-methylbutanoate hydro-lyase, EC 4.2.1.9
   2,3-dihydroxy-3-methylbutanoate ⇌ H2O + 3-methyl-2-oxobutanoate  (intracellular)
   Genes: ilvD [Msp_1576] or MetaCyc_GJEZ_1579_MONOMER
   KEGG R01209, R04441

14. acetyl-CoA:3-methyl-2-oxobutanoate C-acetyltransferase (thioester-hydrolysing, carboxymethyl-forming), EC 2.3.3.13, 4.1.3.12
   H2O + acetyl-CoA(4-) + 3-methyl-2-oxobutanoate ⇌ H(+) + CoA + (2S)-2-isopropylmalate(2-)  (intracellular)
   Genes: MSP_RS00995 [Msp_0199] or MSP_RS05445 [Msp_1099] or MetaCyc_GJEZ_199_MONOMER or MetaCyc_GJEZ_1099_MONOMER
   KEGG R01213

15. L-Valine:pyruvate aminotransferase, EC 2.6.1.66
   3-methyl-2-oxobutanoate + L-alanine zwitterion ⇌ L-valine zwitterion + pyruvate  (intracellular)
   Genes: MSP_RS00075 [Msp_0015]
   KEGG R01215

16. R07399, EC 2.3.1.182
   H2O + acetyl-CoA(4-) + pyruvate ⇌ H(+) + CoA + D-citramalate(2-)  (intracellular)
   Genes: MSP_RS06540 [Msp_1318] or MetaCyc_GJEZ_1319_MONOMER
   KEGG R07399

17. (R)-2-Methylmalate hydro-lyase, EC 4.2.1.35
   H2O + citraconate(2-) ⇌ D-citramalate(2-)  (intracellular)
   Genes: hacB [Msp_0374] or MSP_RS07395 [Msp_1485] or hacA [Msp_1486] or MetaCyc_GJEZ_1487_MONOMER
   KEGG R03896

18. pyruvate:2-oxobutanoate acetaldehydetransferase (decarboxylating), EC 2.2.1.6, 4.1.3.18
   H(+) + 2-oxobutanoate + pyruvate ⇌ (S)-2-hydroxy-2-ethyl-3-oxobutanoate + CO(2)  (intracellular)
   Genes: ilvN [Msp_0025] or MSP_RS00130 [Msp_0026] or ilvN [Msp_0028] or ilvB [Msp_0029] or MSP_RS03040 [Msp_0605] or MetaCyc_GJEZ_25_MONOMER or MetaCyc_GJEZ_26_MONOMER or MetaCyc_GJEZ_28_MONOMER or MetaCyc_GJEZ_29_MONOMER
   KEGG R08648

19. (S)-2-Aceto-2-hydroxybutanoate:NADP+ oxidoreductase (isomerizing), EC 1.1.1.86, 5.4.99.3
   (S)-2-hydroxy-2-ethyl-3-oxobutanoate ⇌ (R)-3-hydroxy-3-methyl-2-oxopentanoate  (intracellular)
   Genes: ilvC [Msp_0022]
   KEGG R05069

20. pyruvate:pyruvate acetaldehydetransferase (decarboxylating), EC 2.2.1.6, 4.1.3.18
   H(+) + 2 pyruvate ⇌ CO(2) + 2-acetyllactate  (intracellular)
   Genes: ilvN [Msp_0025] or MSP_RS00130 [Msp_0026] or ilvN [Msp_0028] or ilvB [Msp_0029] or MSP_RS03040 [Msp_0605] or MetaCyc_GJEZ_25_MONOMER or MetaCyc_GJEZ_26_MONOMER or MetaCyc_GJEZ_28_MONOMER or MetaCyc_GJEZ_29_MONOMER
   KEGG R00006, R00226

21. 2-Acetolactate methylmutase, EC 1.1.1.86, 5.4.99.3
   3-hydroxy-3-methyl-2-oxobutanoate ⇌ 2-acetyllactate  (intracellular)
   Genes: ilvC [Msp_0022]
   KEGG R03052, R05071

22. R01652, EC 1.1.1.85
   H(+) + (2S)-2-isopropyl-3-oxosuccinate(2-) ⇌ CO(2) + 4-methyl-2-oxopentanoate  (intracellular)
   Genes: MSP_RS07390 [Msp_1484]
   KEGG R01652

23. L-Valine:NAD+ oxidoreductase(deaminating), EC 1.4.1.23, 1.4.1.9
   H(+) + NADH(2-) + NH4(+) + 3-methyl-2-oxobutanoate ⇌ L-valine zwitterion + H2O + NAD(+)  (intracellular)
   Genes: MSP_RS00075 [Msp_0015]
   KEGG R01434

24. L-Isoleucine:NAD+ oxidoreductase(deaminating), EC 1.4.1.9
   H2O + L-isoleucine zwitterion + NAD(+) ⇌ H(+) + NADH(2-) + NH4(+) + (S)-3-methyl-2-oxovalerate  (intracellular)
   Genes: MSP_RS00075 [Msp_0015]
   KEGG R02196

Subsystem: Valine, leucine and isoleucine biosynthesis